Metabolism of xenobiotics by cytochrome P450 in Atopobium minutum 10063974
Subsystem of 997872.3 (emmamglass/ProbioticsAndWomensHealth), a genome-scale metabolic model of Atopobium minutum 10063974. It holds 21 reactions and 3 genes.
The model file names no subsystems; reactions are grouped by the subsystem or pathway that their identifiers have in BiGG, VMH, KEGG or MetaCyc, so a group may be only a fragment of its pathway.
The model names genes by KEGG entries, such as ppeo:ABE82_04575. These are probably homologs, not this organism's own genes.

1. 1,2-Dihydronaphthalene-1,2-diol dehydrogenase (rxn32876_c), EC 1.3.1.20
   1,2-Dihydronaphthalene-1,2-diol + NADP -> 1,2-Naphthalenediol + NADPH + H+  (cytosol)
   Genes: ppeo:ABE82_04575

2. Trichloroethanol:NAD+ oxidoreductase (rxn32682_c), EC 1.1.1.1
   Chloral hydrate + NADH + H+ <-> Trichloroethanol + H2O + NAD  (cytosol)
   Genes: lli:uc509_1501

3. glutathione-S-transferase (rxn16246_c), EC 2.5.1.18
   GSH + 2,3-Epoxyaflatoxin B1 <-> Aflatoxin B1exo-8,9-epoxide-GSH  (cytosol)
   Genes: lit:FPZ52_10200

4. 1,1-Dichloroethylene-Epoxide:Glutathione S-(Chloroepoxyethyl)Transferase [2-(S-Glutathionyl)Acetyl-Chloride-Forming] (rxn04895_c), EC 2.5.1.18
   2,2-Dichlorooxirane + GSH <-> 2-(S-Glutathionyl)acetyl chloride + Cl- + H+  (cytosol)
   Genes: lit:FPZ52_10200

5. Trichloroethene:Glutathione S-(1,2-Dichlorovinyl)Transferase (rxn04903_c), EC 2.5.1.18
   TCE + GSH <-> DCVG + H+ + Cl-  (cytosol)
   Genes: lit:FPZ52_10200

6. 2-(S-Glutathionyl)Acetyl-Chloride:Glutathione 2-(S-Glutathionyl)Acetyltransferase (rxn07181_c), EC 2.5.1.18
   GSH + 2-(S-Glutathionyl)acetyl chloride <-> 2-(S-Glutathionyl)acetyl glutathione + H+ + Cl-  (cytosol)
   Genes: lit:FPZ52_10200

7. Chloroacetyl-Chloride:Glutathione S-Chloroacetyltransferase (rxn04896_c), EC 2.5.1.18
   Chloroacetyl chloride + GSH <-> S-(2-Chloroacetyl)glutathione + H+ + Cl-  (cytosol)
   Genes: lit:FPZ52_10200

8. 1-Nitro-5-Hydroxy-6-Glutathionyl-5,6-Dihydronaphthalene Glutathione-Lyase (Epoxide-Forming) (rxn04832_c), EC 2.5.1.18
   1-Nitronaphthalene-5,6-oxide + GSH <-> 1-Nitro-5-hydroxy-6-glutathionyl-5,6-dihydronaphthalene  (cytosol)
   Genes: lit:FPZ52_10200

9. 1-Nitro-7-Hydroxy-8-Glutathionyl-7,8-Dihydronaphthalene Glutathione-Lyase (Epoxide-Forming) (rxn04830_c), EC 2.5.1.18
   1-Nitronaphthalene-7,8-oxide + GSH <-> 1-Nitro-7-hydroxy-8-glutathionyl-7,8-dihydronaphthalene  (cytosol)
   Genes: lit:FPZ52_10200

10. 2,3-Dihydro-2-S-Glutathionyl-3-Hydroxy Bromobenzene Glutathione-Lyase (Epoxide-Forming) (rxn04873_c), EC 2.5.1.18
   Bromobenzene-2,3-oxide + GSH <-> 2,3-Dihydro-2-S-glutathionyl-3-hydroxy bromobenzene  (cytosol)
   Genes: lit:FPZ52_10200

11. 7,8-dihydro-7-hydroxy-8-S-glutathionyl-benzo[a]pyrene hydrolase (rxn15652_c), EC 2.5.1.18
   Benzo[a]pyrene-cis-7,8-dihydrodiol + GSH <-> 7,8-Dihydro-7-hydroxy-8-S-glutathionyl-benzo[a]pyrene + H2O  (cytosol)
   Genes: lit:FPZ52_10200

12. (1S)-Hydroxy-(2S)-Glutathionyl-1,2-Dihydronaphthalene Glutathione-Lyase (Epoxide-Forming) (rxn04811_c), EC 2.5.1.18
   (1S,2R)-Naphthalene epoxide + GSH <-> (1S)-Hydroxy-(2S)-glutathionyl-1,2-dihydronaphthalene  (cytosol)
   Genes: lit:FPZ52_10200

13. S-(2,2-Dichloro-1-Hydroxy)Ethyl-Glutathione 2,2-Dichloroacetaldehyde-Lyase (Glutathione-Forming) (rxn04894_c), EC 2.5.1.18
   2,2-Dichloroacetaldehyde + GSH <-> S-(2,2-Dichloro-1-hydroxy)ethyl glutathione  (cytosol)
   Genes: lit:FPZ52_10200

14. 4,5-Dihydro-4-Hydroxy-5-S-Glutathionyl-Benzo[A]Pyrene Glutathione-Lyase (Epoxide-Forming) (rxn04886_c), EC 2.5.1.18
   Benzo[a]pyrene-4,5-oxide + GSH <-> 4,5-Dihydro-4-hydroxy-5-S-glutathionyl-benzo[a]pyrene  (cytosol)
   Genes: lit:FPZ52_10200

15. 2-Bromoacetaldehyde:Glutathione S-(Formylmethyl)Transferase (rxn31883_c), EC 2.5.1.18
   2-Bromoacetaldehyde + GSH <-> HBr + S-(Formylmethyl)glutathione + H+  (cytosol)
   Genes: lit:FPZ52_10200

16. 1,2-Dibromoethane:Glutathione Ethylenetransferase (rxn32152_c), EC 2.5.1.18
   1,2-Dibromoethane + GSH <-> Glutathione episulfonium ion + H+ + 2 HBr  (cytosol)
   Genes: lit:FPZ52_10200

17. (1R)-Glutathionyl-(2R)-Hydroxy-1,2-Dihydronaphthalene Glutathione-Lyase (Epoxide-Forming) (rxn04810_c), EC 2.5.1.18
   GSH + (1S,2R)-Naphthalene epoxide <-> (1R)-Glutathionyl-(2R)-hydroxy-1,2-dihydronaphthalene  (cytosol)
   Genes: lit:FPZ52_10200

18. 3,4-Dihydro-3-Hydroxy-4-S-Glutathionyl Bromobenzene Glutathione-Lyase (Epoxide-Forming) (rxn04872_c), EC 2.5.1.18
   Bromobenzene-3,4-oxide + GSH <-> 3,4-Dihydro-3-hydroxy-4-S-glutathionyl bromobenzene  (cytosol)
   Genes: lit:FPZ52_10200

19. 1-Nitro-5-Glutathionyl-6-Hydroxy-5,6-Dihydronaphthalene Glutathione-Lyase (Epoxide-Forming) (rxn04833_c), EC 2.5.1.18
   GSH + 1-Nitronaphthalene-5,6-oxide <-> 1-Nitro-5-glutathionyl-6-hydroxy-5,6-dihydronaphthalene  (cytosol)
   Genes: lit:FPZ52_10200

20. (1R)-Hydroxy-(2R)-Glutathionyl-1,2-Dihydronaphthalene Glutathione-Lyase (Epoxide-Forming) (rxn04809_c), EC 2.5.1.18
   (1R,2S)-Naphthalene epoxide + GSH <-> (1R)-Hydroxy-(2R)-glutathionyl-1,2-dihydronaphthalene  (cytosol)
   Genes: lit:FPZ52_10200

21. 1-Nitro-7-Glutathionyl-8-Hydroxy-7,8-Dihydronaphthalene Glutathione-Lyase (Epoxide-Forming) (rxn04831_c), EC 2.5.1.18
   GSH + 1-Nitronaphthalene-7,8-oxide <-> 1-Nitro-7-glutathionyl-8-hydroxy-7,8-dihydronaphthalene  (cytosol)
   Genes: lit:FPZ52_10200

Genes: ppeo:ABE82_04575, lli:uc509_1501, lit:FPZ52_10200